One subsystem of SRR9219827.asm1 (Gibbons-Lab/2021_microbiome_course_data), a genome-scale metabolic model of an organism or community that the file does not name: 12 reactions and 16 genes.
The model file names no subsystems; reactions are grouped by the subsystem or pathway that their identifiers have in BiGG, VMH, KEGG or MetaCyc, so a group may be only a fragment of its pathway.

- L-Arginine [extracellular space] + ATP [cytosol] + H2O [cytosol] -> ADP [cytosol] + L-Arginine [cytosol] + H+ [cytosol] + Phosphate [cytosol]. L-arginine transport via ABC system (EC 3.6.3.21), encoded by k141_29_127 or k141_29_128 or k141_29_350 or k141_7_3 or k141_7_4 or (k141_29_127 and k141_29_128) or (k141_29_127 and k141_29_128 and k141_29_130).
- L-Asparagine [extracellular space] + ATP [cytosol] + H2O [cytosol] -> ADP [cytosol] + L-Asparagine [cytosol] + H+ [cytosol] + Phosphate [cytosol]. L-asparagine transport via ABC system, encoded by k141_29_127 or k141_29_128 or k141_29_350 or k141_7_3 or k141_7_4.
- ATP [cytosol] + Glycine [extracellular space] + H2O [cytosol] -> ADP [cytosol] + Glycine [cytosol] + H+ [cytosol] + Phosphate [cytosol]. Glycine transport via ABC system, encoded by k141_29_127 or k141_29_128 or k141_29_350 or k141_7_3 or k141_7_4.
- ATP [cytosol] + H2O [cytosol] + L-Lysine [extracellular space] -> ADP [cytosol] + H+ [cytosol] + L-Lysine [cytosol] + Phosphate [cytosol]. L-lysine transport via ABC system (EC 3.6.3.21), encoded by k141_29_127 or k141_29_128 or k141_29_35 or k141_29_350 or k141_7_3 or k141_7_4.
- ATP [cytosol] + H2O [cytosol] + Sodium [extracellular space] -> ADP [cytosol] + H+ [cytosol] + Sodium [cytosol] + Phosphate [cytosol]. NAabc, encoded by k141_23_76 or k141_23_83.
- ATP [cytosol] + H2O [cytosol] + Nitrate [extracellular space] -> ADP [cytosol] + H+ [cytosol] + Nitrate [cytosol] + Phosphate [cytosol]. NO3abc, encoded by k141_23_193.
- ATP [cytosol] + H2O [cytosol] + L-Phenylalanine [extracellular space] -> ADP [cytosol] + H+ [cytosol] + L-Phenylalanine [cytosol] + Phosphate [cytosol]. PHEabc, encoded by k141_29_127 or k141_29_128 or k141_29_350 or k141_7_3 or k141_7_4.
- ATP [cytosol] + H2O [cytosol] + Raffinose [extracellular space] -> ADP [cytosol] + H+ [cytosol] + Phosphate [cytosol] + Raffinose [cytosol]. Raffinose transport via ABC system (import), encoded by k141_22_27 and k141_22_28.
- ATP [cytosol] + H2O [cytosol] + L-Serine [extracellular space] -> ADP [cytosol] + H+ [cytosol] + Phosphate [cytosol] + L-Serine [cytosol]. L-serine transport via ABC system, encoded by k141_29_127 or k141_29_128 or k141_29_350 or k141_7_3 or k141_7_4.
- ATP [cytosol] + H2O [cytosol] + L-Threonine [extracellular space] -> ADP [cytosol] + H+ [cytosol] + Phosphate [cytosol] + L-Threonine [cytosol]. L-threonine transport via ABC system, encoded by k141_29_127 or k141_29_128 or k141_29_350 or k141_7_3 or k141_7_4 or (k141_33_400 and k141_33_401 and k141_33_402 and k141_33_403).
- ATP [cytosol] + H2O [cytosol] + L-Tryptophan [extracellular space] -> ADP [cytosol] + H+ [cytosol] + Phosphate [cytosol] + L-Tryptophan [cytosol]. TRPabc, encoded by k141_29_127 or k141_29_128 or k141_29_350 or k141_7_3 or k141_7_4.
- ATP [cytosol] + H2O [cytosol] + L-Tyrosine [extracellular space] -> ADP [cytosol] + H+ [cytosol] + Phosphate [cytosol] + L-Tyrosine [cytosol]. TYRabc, encoded by k141_29_127 or k141_29_128 or k141_29_350 or k141_7_3 or k141_7_4.

Subsystem: ATP-driven transport